SRR9219825.asm1 (Gibbons-Lab/2021_microbiome_course_data): genome-scale metabolic model of an organism or community that the file does not name
File SRR9219825.asm1.xml.gz in the GitHub repository Gibbons-Lab/2021_microbiome_course_data.
Description: This model was built with CarveMe version 1.5.1

The model has 2201 reactions, 1426 metabolites and 556 genes. Metabolites by compartment: cytosol 949, extracellular space 246, periplasm 231.
The model file names no subsystems; reactions are grouped by the subsystem or pathway that their identifiers have in BiGG, VMH, KEGG or MetaCyc, so a group may be only a fragment of its pathway.

Subsystems (reactions, genes):
- Exchange and demand reactions: 245, 0
- Transport, Inner Membrane: 202, 96
- Transport: 161, 129
- Alternate Carbon Metabolism: 103, 73
- Cofactor and Prosthetic Group Biosynthesis: 99, 68
- Nucleotide Salvage Pathway: 93, 43
- Glycerophospholipid metabolism: 88, 8
- PHAs Metabolism: 82, 2
- Transport, Outer Membrane Porin: 77, 1
- Fatty Acid Metabolism: 58, 11
- Cell Envelope Biosynthesis: 48, 24
- Transport, extracellular: 46, 28
- Reactions with no subsystem: 46, 29
- Inorganic Ion Transport and Metabolism: 44, 39
- Amino Acid Metabolism: 43, 24
- Membrane Lipid Metabolism: 33, 5
- Arginine and proline metabolism: 30, 20
- Purine and Pyrimidine Biosynthesis: 28, 31
- Methionine Metabolism: 27, 15
- Glycolysis / Gluconeogenesis: 25, 27
- Transport, Outer Membrane: 23, 0
- Murein Recycling: 22, 9
- Tyrosine, Tryptophan, and Phenylalanine Metabolism: 20, 25
- Valine, leucine, and isoleucine metabolism: 19, 15
- Amino acids and related molecules: 19, 11
- Cofactor and Prosthetic Group Metabolism: 17, 16
- Nucleotide Metabolism: 16, 13
- Threonine and Lysine Metabolism: 16, 20
- Pentose phosphate pathway: 14, 14
- Cysteine Metabolism: 13, 13
- Butanoate metabolism: 13, 10
- Histidine metabolism: 13, 11
- Citric Acid Cycle: 12, 14
- Purine metabolism: 12, 8
- ATP-driven transport: 12, 16
- Alternate Carbon and Nitrogen source, Amines and Polyamines Metabolism: 12, 2
- Starch and sucrose metabolism: 12, 10
- Folate Metabolism: 12, 11
- Pyruvate metabolism: 11, 13
- Glycine and Serine Metabolism: 11, 15
- Oxidative Phosphorylation: 11, 15
- Xenobiotic tolerance: 10, 1
- Polyprenyl Metabolism: 8, 3
- Metabolite Repair: 8, 2
- Alternate Carbon, Levulinate Metabolism: 7, 1
- Carbohydrates and related molecules: 7, 6
- Glycine, serine and threonine metabolism: 7, 6
- Fatty acid activation: 7, 6
- Glutamate metabolism: 7, 13
- Pentose and glucuronate interconversions: 6, 3
- Murein Biosynthesis: 6, 4
- Transport of unknown mechanism: 6, 0
- Nitrogen metabolism: 6, 4
- Iron uptake and metabolism: 6, 2
- Lipid Metabolism: 6, 3
- Transport, ABC system: 5, 11
- Fructose and mannose metabolism: 5, 4
- Thiamine metabolism: 5, 4
- Alanine and Aspartate Metabolism: 5, 11
- Aromatic Compound degradation: 5, 3
- Secondary transporters: 5, 3
- Folate biosynthesis: 5, 3
- Valine, leucine and isoleucine degradation: 5, 3
- Aromatic Compounds Degradation, B Ketoadipate pathway: 4, 1
- Lysine metabolism: 4, 3
- Fatty Acid Degradation: 4, 7
- Redox Metabolism: 4, 5
- Methylglyoxal Metabolism: 4, 6
- Pyrimidine metabolism: 4, 3
- Glyoxylate and dicarboxylate metabolism: 4, 3
- Glyoxylate Metabolism: 4, 3
- Sterol Biosynthesis: 4, 1
- Lipids: 4, 2
- Fatty acid synthesis: 4, 1
- Xylan Metabolism: 4, 2
- Vitamins and Cofactor Biosynthesis: 4, 2
- Central Metabolism: 3, 3
- Amino acid metabolism: Valine, Leucine and Isoleucine biosynthesis: 3, 3
- Lysine biosynthesis: 3, 3
- Purine metabolism (De novo): 3, 4
- Sulfur metabolism: 3, 0
- Transport, solvent extrusion: 3, 2
- Energy Production and Conversion: 3, 1
- PEP-dependent transporter: 3, 2
- Galactose metabolism: 3, 2
- Inositol phosphate metabolism: 3, 2
- Vitamin B6 metabolism: 3, 1
- Anaplerotic Reactions: 3, 4
- Nucleotides and nucleic acids: 3, 2
- Cell Wall/Membrane/Envelope Metabolism: 3, 2
- Benzoate degradation: 2, 1
- Riboflavin metabolism: 2, 3
- Selenoamino acid metabolism: 2, 2
- Stickland Reaction: 2, 2
- Other Amino Acid Metabolism: 2, 3
- One carbon pool by folate: 2, 2
- NAD Metabolism: 2, 2
- Cholesterol metabolism: 2, 2
- Lysine degradation: 2, 0
- Glucan Metabolism: 2, 2
- Mannan Metabolism: 2, 0
- Terpenoid backbone biosynthesis: 2, 1
- Channel-type facilitator: 2, 1
- Biomass and maintenance functions: 2, 1
- TCA cycle: 2, 3
- Inorganic polyphosphates metabolism: 2, 1
- Pantothenate and CoA biosynthesis: 1, 0
- Aminosugars metabolism: 1, 1
- Alternate Carbon, Butanediol Metabolism: 1, 1
- Nucleotides: 1, 1
- Coenzymes and prosthetic groups: 1, 1
- Amino acid metabolism: Cysteine and Methionine metabolism: 1, 2
- IMP Biosynthesis: 1, 2
- Glycerolipid metabolism: 1, 3
- Phenylalanine, tyrosine and tryptophan biosynthesis: 1, 2
- Cofactor and Prosthetic Group Biosynthesis, Pantothenate and CoA Biosynthesis: 1, 1
- Alanine, aspartate and glutamate metabolism: 1, 1
- Cell Envelope Biosynthesis, Cellulose Metabolism: 1, 1
- Other function: 1, 1
- Carbon metabolism: 1, 0
- Heavy Metal Tolerance: 1, 1
- Membrane bioenergetics: 1, 1
- Alternate Carbon and Nitrogen source, D Amino acids Metabolism: 1, 0
- Pyrimidine catabolism: 1, 1
- Methionine Salvage: 1, 0
- Glutathione metabolism: 1, 1
- Phenylacetyl-CoA pathway: 1, 1
- Sulfite metabolism: 1, 0
- Citrate cycle (TCA cycle): 1, 1
- Fatty acid elongation: 1, 1
- L-alpha-aminoadipic acid (L-AAA) biosynthesis: 1, 0
- Laminarine Metabolism: 1, 2
- Alternate Carbon: 1, 1
- Cysteine and methionine metabolism: 1, 0
- Cofactor biosynthesis: Folate biosynthesis: 1, 1
- Nicotinate and nicotinamide metabolism: 1, 1
- Other: 1, 0
- Nitrite metabolism: 1, 1
- Ubiquinone and other terpenoid-quinone biosynthesis: 1, 0
- ORN transport: 1, 1
- Phenylalanine metabolism: 1, 0
- Aromatic Compounds Degradation, Phenylacetyl CoA Catabolom: 1, 0
- Pyruvate metabolism/TCA Reactions: 1, 1
- Calvin cycle/Pentose phosphate pathway: 1, 1
- Propanoate metabolism: 1, 2
- CoA Biosynthesis: 1, 1
- Translation: 1, 2
- Raffinose Metabolism: 1, 1
- Alternate Carbon source: 1, 1
- Carbohydrate Metabolism: 1, 1
- Oxidoreduction of electron transfer metabolites: 1, 1
- Phosphate and sulfur: 1, 0
- Thiamin Biosynthesis: 1, 1
- Tryptophan metabolism: 1, 4
- Aminosugar metabolism: 1, 1
- Peptidoglycan Metabolism: 1, 1

Biomass reaction Biomass reaction: 0.000223 10-Formyltetrahydrofolate + 0.513689 L-Alanine + 0.000223 S-Adenosyl-L-methionine + 0.295792 L-Arginine + 0.241055 L-Asparagine + 0.241055 L-Aspartate + 54.1248 ATP + 0.005205 Calcium + 0.005205 Chloride + 0.000576 Coenzyme A + 0.0001 Co2+ + 0.133508 CTP + 0.000709 Copper + 0.09158 L-Cysteine + 0.026166 DATP + 0.027017 DCTP + 0.027017 DGTP + 0.026166 DTTP + 0.000223 Flavin adenine dinucleotide oxidized + 0.006715 Fe2+ + 0.007808 Iron (Fe3+) + 0.26316 L-Glutamine + 0.26316 L-Glutamate + 0.612638 Glycine + 0.215096 GTP + 48.6015 H2O + 0.094738 L-Histidine + 0.290529 L-Isoleucine + 0.195193 Potassium + 0.450531 L-Leucine + 0.343161 L-Lysine + 0.153686 L-Methionine + 0.008675 Magnesium + 0.000223 5,10-Methylenetetrahydrofolate + 0.000691 Manganese + 0.0001 Menaquinol 8 + 0.001831 Nicotinamide adenine dinucleotide + 0.000447 Nicotinamide adenine dinucleotide phosphate + 0.185265 L-Phenylalanine + 0.221055 L-Proline + 0.000223 Pyridoxal 5'-phosphate + 0.000223 Riboflavin C17H20N4O6 + 0.215792 L-Serine + 0.004338 Sulfate + 0.000223 5,6,7,8-Tetrahydrofolate + 0.000223 Thiamine diphosphate + 0.253687 L-Threonine + 0.056843 L-Tryptophan + 0.137896 L-Tyrosine + 0.1 Undecaprenyl-diphospho-N-acetylmuramoyl-(N-acetylglucosamine)-L-ala-D-glu-meso-2,6-diaminopimeloyl-D-ala-D-ala + 0.144104 UTP + 0.423162 L-Valine + 0.000341 Zinc => 53.95 ADP + 53.95 H+ + 53.9457 Phosphate + 0.773903 Diphosphate